v4.1.2 (Halion1/dFBA-Y.lipo): Phenylalanine metabolism
Organism: Yarrowia lipolytica
19 reactions and 12 genes.

1. aldehyde dehydrogenase (3-aminopropanal, NAD), EC 1.2.1.3
   H2O + NAD + 3-aminopropanal → beta-alanine + 2 H+ + NADH  (cytoplasm)
   Genes: YALI0C03025g or YALI0D07942g or YALI0E00264g or YALI0F04444g
   Evidence: PMID 12586697
   Note: Reaction included due to bidirectional BLAST with S. cerevisiae gene, added by getModelFromHomology

2. acetaldehyde dehydrogenase, EC 1.2.1.3
   acetaldehyde + H2O + NAD → acetate + H+ + NADH  (cytoplasm)
   Genes: YALI0C03025g or YALI0D07942g or YALI0E00264g or YALI0F04444g
   Note: Reaction included due to bidirectional BLAST with S. cerevisiae gene, added by getModelFromHomology

3. 2-aminoadipate transaminase, EC 2.6.1.39, 2.6.1.57, 2.6.1.7
   2-oxoadipic acid + L-glutamate ⇌ 2-oxoglutarate + L-2-aminoadipate  (cytoplasm)
   Genes: YALI0E08360g or YALI0E20977g or YALI0E28787g
   Evidence: PMID 10714900, 19342587
   Note: Reaction included due to orthology and bidirectional BLAST with S. cerevisiae gene, added by getModelFromHomology

4. aspartate transaminase, EC 2.6.1.1
   2-oxoglutarate + L-aspartate ⇌ L-glutamate + oxaloacetate  (cytoplasm)
   Genes: YALI0B02178g or YALI0F29337g
   Evidence: PMID 1859361
   Note: Reaction included due to bidirectional BLAST with S. cerevisiae gene, added by getModelFromHomology

5. histidinol-phosphate transaminase, EC 2.6.1.9
   3-(imidazol-4-yl)-2-oxopropyl dihydrogen phosphate + L-glutamate → 2-oxoglutarate + L-histidinol phosphate  (cytoplasm)
   Genes: YALI0E01254g
   Note: Reaction included due to orthology and bidirectional BLAST with S. cerevisiae gene, added by getModelFromHomology

6. L-erythro-4-hydroxyglutamate:2-oxoglutarate aminotransferase, EC 2.6.1.1
   2-oxoglutarate + erythro-4-hydroxy-L-glutamic acid → L-glutamate + 4-hydroxy-2-oxoglutarate  (cytoplasm)
   Genes: YALI0B02178g or YALI0F29337g
   Note: Reaction included due to bidirectional BLAST with S. cerevisiae gene, added by getModelFromHomology

7. phenylalanine transaminase, EC 2.6.1.39, 2.6.1.57
   2-oxoglutarate + L-phenylalanine ⇌ keto-phenylpyruvate + L-glutamate  (cytoplasm)
   Genes: YALI0E20977g
   Evidence: PMID 9491082, 9491083
   Note: Reaction included due to orthology and bidirectional BLAST with S. cerevisiae gene, added by getModelFromHomology

8. phenylpyruvate decarboxylase, EC 4.1.1.43
   H+ + keto-phenylpyruvate → CO2 + phenylacetaldehyde  (cytoplasm)
   Genes: YALI0D06930g
   Evidence: PMID 12902239
   Note: Reaction included due to orthology with S. cerevisiae gene, added by getModelFromHomology

9. aldehyde dehydrogenase (phenylacetaldehyde, NAD), EC 1.2.1.3
   H2O + NAD + phenylacetaldehyde → 2 H+ + NADH + phenylacetic acid  (cytoplasm)
   Genes: YALI0C03025g or YALI0D07942g or YALI0E00264g or YALI0F04444g
   Evidence: PMID 8801420
   Note: Reaction included due to bidirectional BLAST with S. cerevisiae gene, added by getModelFromHomology

10. phenylalanine transaminase, EC 2.6.1.57, 2.6.1.7
   L-phenylalanine + pyruvate ⇌ keto-phenylpyruvate + L-alanine  (cytoplasm)
   Genes: YALI0C05258g
   Evidence: PMID 9491082, 9491083
   Note: Reaction included due to orthology with S. cerevisiae gene, added by getModelFromHomology

11. tryptophan transaminase, EC 2.6.1.57, 2.6.1.7
   keto-phenylpyruvate + L-tryptophan → indole-3-pyruvate + L-phenylalanine  (cytoplasm)
   Genes: YALI0C05258g
   Evidence: PMID 9491082, 9491083
   Note: Reaction included due to orthology with S. cerevisiae gene, added by getModelFromHomology

12. tyrosine transaminase, EC 2.6.1.57, 2.6.1.7
   3-(4-hydroxyphenyl)pyruvate + L-alanine ⇌ L-tyrosine + pyruvate  (cytoplasm)
   Genes: YALI0C05258g
   Evidence: PMID 9491082, 9491083
   Note: Reaction included due to orthology with S. cerevisiae gene, added by getModelFromHomology

13. tyrosine transaminase, EC 2.6.1.39, 2.6.1.57
   3-(4-hydroxyphenyl)pyruvate + L-glutamate ⇌ 2-oxoglutarate + L-tyrosine  (cytoplasm)
   Genes: YALI0E20977g
   Evidence: PMID 9491082, 9491083
   Note: Reaction included due to orthology and bidirectional BLAST with S. cerevisiae gene, added by getModelFromHomology

14. tryptophan transaminase, EC 2.6.1.39, 2.6.1.57
   2-oxoglutarate + L-tryptophan → indole-3-pyruvate + L-glutamate  (cytoplasm)
   Genes: YALI0E20977g
   Evidence: PMID 9491082, 9491083
   Note: Reaction included due to orthology and bidirectional BLAST with S. cerevisiae gene, added by getModelFromHomology

15. aspartate transaminase, EC 2.6.1.1
   L-glutamate + oxaloacetate → 2-oxoglutarate + L-aspartate  (mitochondrion)
   Genes: YALI0B02178g or YALI0F29337g
   Evidence: PMID 1482685
   Note: Reaction included due to orthology with S. cerevisiae gene

16. L-erythro-4-hydroxyglutamate:2-oxoglutarate aminotransferase, EC 2.6.1.1
   2-oxoglutarate + erythro-4-hydroxy-L-glutamic acid → L-glutamate + 4-hydroxy-2-oxoglutarate  (mitochondrion)
   Genes: YALI0B02178g or YALI0F29337g
   Note: Reaction included due to orthology with S. cerevisiae gene

17. aspartate transaminase, EC 2.6.1.1
   2-oxoglutarate + L-aspartate ⇌ L-glutamate + oxaloacetate  (peroxisome)
   Genes: YALI0B02178g or YALI0F29337g
   Evidence: PMID 9288922
   Note: Reaction included due to bidirectional BLAST with S. cerevisiae gene, added by getModelFromHomology

18. tyrosine transaminase, EC 2.6.1.1
   3-(4-hydroxyphenyl)pyruvate + L-glutamate → 2-oxoglutarate + L-tyrosine  (peroxisome)
   Genes: YALI0B02178g or YALI0F29337g
   Note: Reaction included due to bidirectional BLAST with S. cerevisiae gene, added by getModelFromHomology

19. L-erythro-4-hydroxyglutamate:2-oxoglutarate aminotransferase, EC 2.6.1.1
   2-oxoglutarate + erythro-4-hydroxy-L-glutamic acid → 4-hydroxy-2-oxoglutarate + L-glutamate  (peroxisome)
   Genes: YALI0B02178g or YALI0F29337g
   Note: Reaction included due to bidirectional BLAST with S. cerevisiae gene, added by getModelFromHomology